pyruvate fermentation to acetone in an organism or community that the file does not name
Subsystem of L_acidophilus_NCFM (cumbof/muODE), a genome-scale metabolic model of an organism or community that the file does not name. It holds 20 reactions and 1 gene.

1. Succinyl-CoA:acetyl-CoA C-acyltransferase, EC 2.3.1.16, 2.3.1.9
   CoA + 3-Oxoadipyl-CoA => Acetyl-CoA + Succinyl-CoA  (cytosol)
   Genes: NC_006814_3_598

2. Acetyl-CoA:acetyl-CoA C-acetyltransferase, EC 2.3.1.16, 2.3.1.9
   2 Acetyl-CoA <=> CoA + Acetoacetyl-CoA  (cytosol)
   Genes: NC_006814_3_598

3. acetyl-CoA:propanoyl-CoA 2-C-acetyltransferase, EC 2.3.1.16, 2.3.1.9
   Acetyl-CoA + Propionyl-CoA <=> CoA + 2-Methylacetoacetyl-CoA  (cytosol)
   Genes: NC_006814_3_598

4. butanoyl-CoA:acetyl-CoA C-butanoyltransferase, EC 2.3.1.16, 2.3.1.9
   Acetyl-CoA + Butyryl-CoA <=> CoA + 3-Oxohexanoyl-CoA  (cytosol)
   Genes: NC_006814_3_598

5. Octanoyl-CoA:acetyl-CoA C-acyltransferase, EC 2.3.1.16, 2.3.1.9
   Acetyl-CoA + Octanoyl-CoA <=> CoA + 3-Oxodecanoyl-CoA  (cytosol)
   Genes: NC_006814_3_598

6. myristoyl-CoA:acetylCoA C-myristoyltransferase, EC 2.3.1.16, 2.3.1.9
   Acetyl-CoA + Myristoyl-CoA <=> CoA + 3-Oxopalmitoyl-CoA  (cytosol)
   Genes: NC_006814_3_598

7. Decanoyl-CoA:acetyl-CoA C-acyltransferase, EC 2.3.1.16, 2.3.1.9
   Acetyl-CoA + Decanoyl-CoA <=> CoA + 3-Oxododecanoyl-CoA  (cytosol)
   Genes: NC_006814_3_598

8. Hexanoyl-CoA:acetyl-CoA C-acyltransferase, EC 2.3.1.16, 2.3.1.9
   Acetyl-CoA + Hexanoyl-CoA <=> CoA + 3-Oxooctanoyl-CoA  (cytosol)
   Genes: NC_006814_3_598

9. rxn03796, EC 2.3.1.16, 2.3.1.9
   CoA + Benzoyl acetyl-CoA <=> H+ + Acetyl-CoA + Benzoyl-CoA  (cytosol)
   Genes: NC_006814_3_598

10. Acyl-CoA:acetyl-CoA C-acyltransferase, EC 2.3.1.16, 2.3.1.9
   Acetyl-CoA + Acyl-CoA <=> CoA + 3-Oxoacyl-CoA  (cytosol)
   Genes: NC_006814_3_598

11. Lauroyl-CoA:acetyl-CoA C-acyltransferase, EC 2.3.1.16, 2.3.1.9
   Acetyl-CoA + Lauroyl-CoA <=> CoA + 3-Oxotetradecanoyl-CoA  (cytosol)
   Genes: NC_006814_3_598

12. rxn07681, EC 2.3.1.16, 2.3.1.9
   Acetyl-CoA + OPC6-CoA <=> CoA + 3-Oxo-OPC8-CoA  (cytosol)
   Genes: NC_006814_3_598

13. rxn07685, EC 2.3.1.16, 2.3.1.9
   Acetyl-CoA + OPC4-CoA <=> CoA + 3-Oxo-OPC6-CoA  (cytosol)
   Genes: NC_006814_3_598

14. rxn07689, EC 2.3.1.16, 2.3.1.9
   Acetyl-CoA + (+)-7-Isojasmonic acid CoA <=> CoA + 3-Oxo-OPC4-CoA  (cytosol)
   Genes: NC_006814_3_598

15. rxn07727, EC 2.3.1.16, 2.3.1.9
   Acetyl-CoA + (4Z,7Z,10Z,13Z,16Z,19Z)-Docosahexaenoyl-CoA <=> CoA + (6Z,9Z,12Z,15Z,18Z,21Z)-3-Oxotetracosahexa-6,9,12,15,18,21-enoyl-CoA  (cytosol)
   Genes: NC_006814_3_598

16. rxn07743, EC 2.3.1.16, 2.3.1.9
   Acetyl-CoA + (4Z,7Z,10Z,13Z,16Z)-Docosapentaenoyl-CoA <=> CoA + (6Z,9Z,12Z,15Z,18Z)-3-Oxotetracosapenta-6,9,12,15,18-enoyl-CoA  (cytosol)
   Genes: NC_006814_3_598

17. 7-methyl-3-oxo-6-octenoyl-CoA:acetyl-CoA C-acyltransferase, EC 2.3.1.16, 2.3.1.9
   CoA + 7-Methyl-3-oxo-6-octenoyl-CoA <=> Acetyl-CoA + 5-Methylhex-4-enoyl-CoA  (cytosol)
   Genes: NC_006814_3_598

18. 3-methylcrotonyl-CoA:acetyl-CoA C-acyltransferase, EC 2.3.1.16, 2.3.1.9
   CoA + 5-Methyl-3-oxo-4-hexenoyl-CoA <=> H+ + Acetyl-CoA + Dimethylacryloyl-CoA  (cytosol)
   Genes: NC_006814_3_598

19. acetyl-CoA C-acyltransferase, putative / 3-ketoacyl-CoA thiolase, putative, EC 2.3.1.16, 2.3.1.9
   CoA + 3alpha,7alpha-Dihydroxy-5beta-24-oxocholestanoyl-CoA => Propionyl-CoA + Chenodeoxyglycocholoyl-CoA  (cytosol)
   Genes: NC_006814_3_598

20. 3-ketoacyl-CoA thiolase, EC 2.3.1.16, 2.3.1.9
   CoA + 3-Oxostearoyl-CoA => H+ + Acetyl-CoA + Palmitoyl-CoA  (cytosol)
   Genes: NC_006814_3_598